Others in Escherichia coli KO11
Subsystem of AGORA2 Escherichia coli KO11, a genome-scale metabolic model of Escherichia coli KO11, version 2.01. It holds 4 reactions and 4 genes.

1. Carnityl-CoA dehydratse, EC 4.2.1.149
   L-Carnitinyl-CoA <=> crotonobetainyl-CoA + H2O  (cytosol)
   Genes: KO11_RS00195

2. 2,3-dihydroxybenzoate adenylate synthase, EC 2.7.7.58
   2,3-Dihydroxybenzoate + ATP + H+ => (2,3-Dihydroxybenzoyl)adenylate + Diphosphate  (cytosol)
   Genes: KO11_RS21700

3. NADPH protein-disulfide oxidoreductase
   NADP+ + Protein dithiol <=> H+ + NADPH + Protein disulfide  (cytosol)
   Genes: KO11_RS01725

4. Peptide-methionine thioredoxin-disulfide S-oxidoreductase
   H2O + Peptide-L-methionine + Oxidized thioredoxin <=> Peptide-L-methionine (R)-S-oxide + Reduced thioredoxin  (cytosol)
   Genes: KO11_RS14550